Streptomycin biosynthesis in an organism or community that the file does not name
Subsystem of gimme_rna_output (diCenzo-GC/Tn-Core), a genome-scale metabolic model of an organism or community that the file does not name. It holds 6 reactions and 11 genes.
The model file names no subsystems; reactions are grouped by the subsystem or pathway that their identifiers have in BiGG, VMH, KEGG or MetaCyc, so a group may be only a fragment of its pathway.

- TTP + Glucose-1-phosphate <-> dTDPglucose + PPi in the cytosol. dTTP:alpha-D-glucose-1-phosphate thymidylyltransferase (EC 2.7.7.24), encoded by smb21324. PROTEIN_ASSOCIATION:wgaG;KEGG_RID:R02328;PROTEIN_CLASS:2.7.7.33
- dTDPglucose -> H2O + dTDP-4-oxo-6-deoxy-D-glucose in the cytosol. dTDPglucose 4,6-hydro-lyase (EC 4.2.1.46), encoded by smb21326 or smb20239 or smb21052 or smb21426 or smb20458. PROTEIN_ASSOCIATION:(wgaI or rmlB or smb21052 or smb21426 or smb20458);KEGG_RID:R06513;PROTEIN_CLASS:4.2.1.46
- dTDP-4-oxo-6-deoxy-D-glucose <-> dTDP-4-oxo-L-rhamnose in the cytosol. dTDP-4-dehydro-6-deoxy-D-glucose 3,5-epimerase (EC 5.1.3.13), encoded by smb21325 or smb21428. PROTEIN_ASSOCIATION:(wgaH or rmlC);KEGG_RID:R06514;PROTEIN_CLASS:5.1.3.13
- NADP + dTDP-rhamnose <-> H+ + NADPH + dTDP-4-oxo-L-rhamnose in the cytosol. dTDP-6-deoxy-L-mannose:NADP+ 4-oxidoreductase (EC 1.1.1.133), encoded by smb21327. PROTEIN_ASSOCIATION:wgaJ;KEGG_RID:R02777;PROTEIN_CLASS:1.1.1.133
- NAD + L-Inositol -> H+ + NADH + 2-Inosose in the cytosol. myo-Inositol:NAD+ 2-oxidoreductase (EC 1.1.1.18), encoded by smb20899. PROTEIN_ASSOCIATION:idhA;KEGG_RID:R01183;PROTEIN_CLASS:1.1.1.18 Closed in the default model.
- ATP + D-Glucose <-> ADP + D-glucose-6-phosphate in the cytosol. ATP:D-glucose 6-phosphotransferase (EC 2.7.1.1, 2.7.1.2), encoded by smc02835. PROTEIN_ASSOCIATION:glk;KEGG_RID:R00299;PROTEIN_CLASS:2.7.1.1

Genes: smb21324, smb20899, smb21326, smb20239, smb21052, smb21426, smb20458, smc02835, smb21325, smb21428, smb21327